Shewanella_frigidimarina_NCIMB_400_SEED_model (yw595/SEED): TCA Cycle
Organism: Shewanella frigidimarina NCIMB 400
15 reactions and 25 genes.

- NAD + L-Malate ⇌ NADH + Oxaloacetate + H+ in the cytosol. (S)-malate:NAD+ oxidoreductase (EC 1.1.1.299, 1.1.1.37), encoded by peg.3293.
- H2O + Acetyl-CoA + Oxaloacetate → CoA + H+ + Citrate in the cytosol. Citrate oxaloacetate-lyase ((pro-3S)-CH2COO- -> acetyl-CoA) (EC 2.3.3.3), encoded by peg.2446.
- Citrate ⇌ Isocitrate in the cytosol. citrate hydro-lyase (EC 4.2.1.3), encoded by (peg.243) or (peg.3908).
- NADP + Isocitrate ⇌ NADPH + H+ + Oxalosuccinate in the cytosol. Isocitrate:NADP+ oxidoreductase (decarboxylating) (EC 1.1.1.42), encoded by peg.2353.
- H+ + Oxalosuccinate → CO2 + 2-Oxoglutarate in the cytosol. Oxalosuccinate:NADP+ oxidoreductase (decarboxylating) (EC 1.1.1.42), encoded by peg.2353.
- 2-Oxoglutarate + TPP + H+ → CO2 + 3-Carboxy-1-hydroxypropyl-ThPP in the cytosol. 2-Oxoglutarate:Thiamin diphosphate 2-oxidoreductase(decarboxylating (EC 1.2.4.2), encoded by peg.2441.
- Lipoamide + 3-Carboxy-1-hydroxypropyl-ThPP ⇌ TPP + S-Succinyldihydrolipoamide in the cytosol. 3-Carboxy-1-hydroxypropyl-ThPP:lipoamde (EC 1.2.4.2), encoded by peg.2441.
- Succinyl-CoA + Dihydrolipoamide ⇌ CoA + S-Succinyldihydrolipoamide in the cytosol. succinyl-CoA:enzyme N6-(dihydrolipoyl)lysine S-succinyltransferase (EC 2.3.1.61), encoded by peg.2440.
- NAD + Isocitrate → NADH + CO2 + 2-Oxoglutarate in the cytosol. Isocitrate:NAD+ oxidoreductase (decarboxylating) (EC 1.1.1.41), encoded by peg.2892.
- Isocitrate ⇌ H2O + cis-Aconitate in the cytosol. isocitrate hydro-lyase (EC 4.2.1.3), encoded by peg.3908.
- Citrate ⇌ H2O + cis-Aconitate in the cytosol. citrate hydro-lyase (EC 4.2.1.3), encoded by peg.3908.
- L-Malate ⇌ H2O + Fumarate in the cytosol. (S)-Malate hydro-lyase (EC 4.2.1.2), encoded by (peg.2248) or (peg.242).
- FAD + Succinate ⇌ Fumarate + FADH2 in the cytosol. Succinate:(acceptor) oxidoreductase (EC 1.3.99.1), encoded by (peg.2442 and peg.2443 and peg.2444 and peg.2445) or (peg.2691) or (peg.3826) or (peg.477 and peg.478) or (peg.706 and peg.707).
- ATP + CoA + Succinate ⇌ ADP + Phosphate + Succinyl-CoA in the cytosol. Succinate:CoA ligase (ADP-forming) (EC 6.2.1.5), encoded by peg.2438 and peg.2439.
- NAD + Dihydrolipoamide ⇌ NADH + H+ + Lipoamide in the cytosol. Dihydrolipoamide:NAD+ oxidoreductase (EC 1.8.1.4), encoded by (peg.3071) or (peg.3618) or (peg.3912).

Genes: peg.2353, peg.243, peg.3908, peg.3293, peg.2892, peg.2248, peg.242, peg.2446, peg.2438, peg.2439, peg.3071, peg.3618, peg.3912, peg.2442, peg.2443, peg.2444, peg.2445, peg.2691, peg.3826, peg.477, peg.478, peg.706, peg.707, peg.2440, peg.2441